A KEGG organism pathway
Organism: Algoriphagus halophytocola (Prokaryotes > Bacteria > Bacteroidota > Algoriphagus)
Genes are placed on KEGG's reference pathway by orthology. The organism may not use every step.
Only part of this genome's gene assignments is listed here.

[Reaction sequence 1 (genes listed for only part of it)]
(1) IMP => Xanthosine 5'-phosphate. IMP + NAD+ + H2O <=> Xanthosine 5'-phosphate + NADH + H+ (R01130, EC 1.1.1.205). Catalysed by IMP dehydrogenase: guaB (OM944_11475).
(2) Xanthosine 5'-phosphate => GMP. ATP + Xanthosine 5'-phosphate + Ammonia <=> AMP + Diphosphate + GMP (R01230, EC 6.3.5.2). Catalysed by GMP synthase (glutamine-hydrolysing): guaA (OM944_18815). Alternatively: ATP + Xanthosine 5'-phosphate + L-Glutamine + H2O <=> AMP + Diphosphate + GMP + L-Glutamate (R01231, EC 6.3.5.2). Catalysed by GMP synthase (glutamine-hydrolysing): guaA.
(3) GMP <=> GDP. ATP + GMP <=> ADP + GDP (R00332, EC 2.7.4.8). Catalysed by guanylate kinase: gmk (OM944_15550).
(4) GDP <=> GTP. Reaction R00330.

[Further reactions]
  IMP => Inosine. IMP + H2O <=> Inosine + Orthophosphate (R01126, EC 3.1.3.5). Catalysed by 5'/3'-nucleotidase: surE (OM944_00185), surE (OM944_01825).
  AMP => Adenosine. AMP + H2O <=> Adenosine + Orthophosphate (R00183, EC 3.1.3.5). Catalysed by 5'/3'-nucleotidase: surE.
  N6-(1,2-Dicarboxyethyl)-AMP => AMP. N6-(1,2-Dicarboxyethyl)-AMP <=> Fumarate + AMP (R01083, EC 4.3.2.2). Catalysed by adenylosuccinate lyase: purB (OM944_07495).
  UMP <=> UDP. ATP + UMP <=> ADP + UDP (R00158, EC 2.7.4.22). Catalysed by uridylate kinase: pyrH (OM944_15680).
  GMP => Guanosine. GMP + H2O <=> Guanosine + Orthophosphate (R01227, EC 3.1.3.5). Catalysed by 5'/3'-nucleotidase: surE.
  Adenine => Hypoxanthine. Adenine + H2O <=> Hypoxanthine + Ammonia (R01244, EC 3.5.4.2). Catalysed by adenine deaminase: ade (OM944_09610).
  Hypoxanthine => IMP. IMP + Diphosphate <=> Hypoxanthine + 5-Phospho-alpha-D-ribose 1-diphosphate (R01132, EC 2.4.2.8). Catalysed by hypoxanthine phosphoribosyltransferase: hpt (OM944_09675).
  dGTP => Deoxyguanosine. dGTP + H2O <=> Deoxyguanosine + Triphosphate (R01856, EC 3.1.5.1). Catalysed by dGTPase: dgt (OM944_13025).
  dGMP => Deoxyguanosine. dGMP + H2O <=> Deoxyguanosine + Orthophosphate (R01968, EC 3.1.3.5). Catalysed by 5'/3'-nucleotidase: surE.
  Guanine => GMP. GMP + Diphosphate <=> Guanine + 5-Phospho-alpha-D-ribose 1-diphosphate (R01229, EC 2.4.2.8). Catalysed by hypoxanthine phosphoribosyltransferase: hpt.
  dGMP <=> dGDP. ATP + dGMP <=> ADP + dGDP (R02090, EC 2.7.4.8). Catalysed by guanylate kinase: gmk.
  Uracil => UMP. UMP + Diphosphate <=> Uracil + 5-Phospho-alpha-D-ribose 1-diphosphate (R00966, EC 2.4.2.9). Catalysed by uracil phosphoribosyltransferase: upp (OM944_09695).
  UMP => Uridine. UMP + H2O <=> Uridine + Orthophosphate (R00963, EC 3.1.3.5). Catalysed by 5'/3'-nucleotidase: surE.
  Uridine => UMP. ATP + Uridine <=> ADP + UMP (R00964, EC 2.7.1.48). Catalysed by uridine kinase: udk (OM944_11315).
  Uridine => UMP. GTP + Uridine <=> GDP + UMP (R00968, EC 2.7.1.48). Catalysed by uridine kinase: udk.
  CMP => Cytidine. CMP + H2O <=> Cytidine + Orthophosphate (R00511, EC 3.1.3.5). Catalysed by 5'/3'-nucleotidase: surE.
  Cytidine => CMP. ATP + Cytidine <=> ADP + CMP (R00513, EC 2.7.1.48). Catalysed by uridine kinase: udk.
  CMP <=> CDP. ATP + CMP <=> ADP + CDP (R00512, EC 2.7.4.25). Catalysed by CMP/dCMP kinase: cmk (OM944_09605).
  Cytidine => CMP. GTP + Cytidine <=> GDP + CMP (R00517, EC 2.7.1.48). Catalysed by uridine kinase: udk.
  dUMP => Deoxyuridine. dUMP + H2O <=> Deoxyuridine + Orthophosphate (R02102, EC 3.1.3.5). Catalysed by 5'/3'-nucleotidase: surE.
  dCMP => Deoxycytidine. dCMP + H2O <=> Deoxycytidine + Orthophosphate (R01664, EC 3.1.3.5). Catalysed by 5'/3'-nucleotidase: surE.
  dCMP <=> dCDP. ATP + dCMP <=> ADP + dCDP (R01665, EC 2.7.4.25). Catalysed by CMP/dCMP kinase: cmk.
  dTMP => Thymidine. dTMP + H2O <=> Thymidine + Orthophosphate (R01569, EC 3.1.3.5). Catalysed by 5'/3'-nucleotidase: surE.
  Xanthine => Xanthosine 5'-phosphate. Xanthosine 5'-phosphate + Diphosphate <=> Xanthine + 5-Phospho-alpha-D-ribose 1-diphosphate (R02142, EC 2.4.2.8). Catalysed by hypoxanthine phosphoribosyltransferase: hpt.
  Xanthosine 5'-phosphate => Xanthosine. Xanthosine 5'-phosphate + H2O <=> Xanthosine + Orthophosphate (R02719, EC 3.1.3.5). Catalysed by 5'/3'-nucleotidase: surE.
  2'-Deoxyinosine 5'-phosphate => Deoxyinosine. 2'-Deoxyinosine 5'-phosphate + H2O <=> Deoxyinosine + Orthophosphate (R12958, EC 3.1.3.5). Catalysed by 5'/3'-nucleotidase: surE.
  XTP => XDP. XTP + H2O <=> XDP + Orthophosphate (R12589, EC 3.6.1.73). Catalysed by inosine/xanthosine triphosphatase: yjjX (OM944_12365).
  ITP => IDP. ITP + H2O <=> IDP + Orthophosphate (R00719, EC 3.6.1.73). Catalysed by inosine/xanthosine triphosphatase: yjjX.
  dAMP => Deoxyadenosine. dAMP + H2O <=> Deoxyadenosine + Orthophosphate (R02088, EC 3.1.3.5). Catalysed by 5'/3'-nucleotidase: surE.

Name of this pathway: Nucleotide metabolism - Algoriphagus halophytocola
KEGG pathway ahao01232
Class: Pathway map

[Modules complete in this genome]
  Adenine ribonucleotide biosynthesis, IMP => ADP,ATP (M00049)
